# Lysine biosynthesis - Salmonella enterica subsp. enterica serovar Typhimurium 14028S
KEGG pathway seo00300
Organism: Salmonella enterica subsp. enterica serovar Typhimurium 14028S (Prokaryotes > Bacteria > Enterobacteria > Salmonella)
Genes are placed on KEGG's reference pathway by orthology. The organism may not use every step.
Class: Metabolism > Amino acid metabolism

## Lysine biosynthesis, succinyl-DAP pathway, aspartate => lysine (module M00016, complete in this genome)
1. L-Aspartate => 4-Phospho-L-aspartate. ATP + L-Aspartate <=> ADP + 4-Phospho-L-aspartate (R00480, EC 2.7.2.4). Catalysed by aspartate kinase: lysC (STM14_5074); bifunctional aspartokinase / homoserine dehydrogenase 1: thrA (STM14_0002); bifunctional aspartokinase / homoserine dehydrogenase 2: metL (STM14_4929).
2. 4-Phospho-L-aspartate => L-Aspartate 4-semialdehyde. L-Aspartate 4-semialdehyde + Orthophosphate + NADP+ <=> 4-Phospho-L-aspartate + NADPH + H+ (R02291, EC 1.2.1.11). Catalysed by aspartate-semialdehyde dehydrogenase: asd (STM14_4260).
3. L-Aspartate 4-semialdehyde => (2S,4S)-4-Hydroxy-2,3,4,5-tetrahydrodipicolinate. L-Aspartate 4-semialdehyde + Pyruvate <=> (2S,4S)-4-Hydroxy-2,3,4,5-tetrahydrodipicolinate + H2O (R10147, EC 4.3.3.7). Catalysed by 4-hydroxy-tetrahydrodipicolinate synthase: dapA (STM14_3052).
4. (2S,4S)-4-Hydroxy-2,3,4,5-tetrahydrodipicolinate => 2,3,4,5-Tetrahydrodipicolinate. 2,3,4,5-Tetrahydrodipicolinate + NAD+ + H2O <=> (2S,4S)-4-Hydroxy-2,3,4,5-tetrahydrodipicolinate + NADH + H+ (R04198, EC 1.17.1.8). Catalysed by 4-hydroxy-tetrahydrodipicolinate reductase: dapB (STM14_0075). Alternatively: 2,3,4,5-Tetrahydrodipicolinate + NADP+ + H2O <=> (2S,4S)-4-Hydroxy-2,3,4,5-tetrahydrodipicolinate + NADPH + H+ (R04199, EC 1.17.1.8). Catalysed by 4-hydroxy-tetrahydrodipicolinate reductase: dapB.
5. 2,3,4,5-Tetrahydrodipicolinate => N-Succinyl-2-L-amino-6-oxoheptanedioate. Succinyl-CoA + 2,3,4,5-Tetrahydrodipicolinate + H2O <=> CoA + N-Succinyl-2-L-amino-6-oxoheptanedioate (R04365, EC 2.3.1.117). Catalysed by 2,3,4,5-tetrahydropyridine-2,6-dicarboxylate N-succinyltransferase: dapD (STM14_0253).
6. N-Succinyl-2-L-amino-6-oxoheptanedioate <=> N-Succinyl-LL-2,6-diaminoheptanedioate. N-Succinyl-LL-2,6-diaminoheptanedioate + 2-Oxoglutarate <=> N-Succinyl-2-L-amino-6-oxoheptanedioate + L-Glutamate (R04475, EC 2.6.1.17). Catalysed by acetylornithine/N-succinyldiaminopimelate aminotransferase: argD_2 (STM14_4175).
7. N-Succinyl-LL-2,6-diaminoheptanedioate => LL-2,6-Diaminoheptanedioate. N-Succinyl-LL-2,6-diaminoheptanedioate + H2O <=> Succinate + LL-2,6-Diaminoheptanedioate (R02734, EC 3.5.1.18). Catalysed by succinyl-diaminopimelate desuccinylase: dapE (STM14_3046).
8. LL-2,6-Diaminoheptanedioate <=> meso-2,6-Diaminoheptanedioate (R02735, EC 5.1.1.7). Catalysed by diaminopimelate epimerase: dapF (STM14_4748).
9. meso-2,6-Diaminoheptanedioate => L-Lysine. meso-2,6-Diaminoheptanedioate <=> L-Lysine + CO2 (R00451, EC 4.1.1.20). Catalysed by diaminopimelate decarboxylase: lysA (STM14_3638).

## Further reactions
  meso-2,6-Diaminoheptanedioate => UDP-N-acetylmuramoyl-L-alanyl-gamma-D-glutamyl-meso-2,6-diaminopimelate. ATP + UDP-N-acetylmuramoyl-L-alanyl-D-glutamate + meso-2,6-Diaminoheptanedioate <=> ADP + Orthophosphate + UDP-N-acetylmuramoyl-L-alanyl-gamma-D-glutamyl-meso-2,6-diaminopimelate (R02788, EC 6.3.2.13). Catalysed by UDP-N-acetylmuramoyl-L-alanyl-D-glutamate--2,6-diaminopimelate ligase: murE (STM14_0149).
  UDP-N-acetylmuramoyl-L-alanyl-gamma-D-glutamyl-meso-2,6-diaminopimelate => UDP-N-acetylmuramoyl-L-alanyl-D-glutamyl-6-carboxy-L-lysyl-D-alanyl-D-alanine. ATP + UDP-N-acetylmuramoyl-L-alanyl-gamma-D-glutamyl-meso-2,6-diaminopimelate + D-Alanyl-D-alanine <=> ADP + Orthophosphate + UDP-N-acetylmuramoyl-L-alanyl-D-glutamyl-6-carboxy-L-lysyl-D-alanyl-D-alanine (R04617, EC 6.3.2.10). Catalysed by UDP-N-acetylmuramoyl-tripeptide--D-alanyl-D-alanine ligase: murF (STM14_0150).
  L-Homoserine <=> L-Aspartate 4-semialdehyde. L-Homoserine + NAD+ <=> L-Aspartate 4-semialdehyde + NADH + H+ (R01773, EC 1.1.1.3). Catalysed by bifunctional aspartokinase / homoserine dehydrogenase 1: thrA; bifunctional aspartokinase / homoserine dehydrogenase 2: metL.
  L-Homoserine <=> L-Aspartate 4-semialdehyde. L-Homoserine + NADP+ <=> L-Aspartate 4-semialdehyde + NADPH + H+ (R01775, EC 1.1.1.3). Catalysed by bifunctional aspartokinase / homoserine dehydrogenase 1: thrA; bifunctional aspartokinase / homoserine dehydrogenase 2: metL.

## Modules complete in this genome
  Lysine biosynthesis, succinyl-DAP pathway, aspartate => lysine (M00016)
